One subsystem of AGORA 1.03 Prevotella bivia DSM 20514, a genome-scale metabolic model of Prevotella bivia DSM 20514: 20 reactions and 15 genes.

1. R07384
   CMP + 2 proton + Plasmenylethanolamine <=> 1-Alkenyl-2-acylglycerol + CDP-ethanolamine(1-)  (cytosol)
   Genes: g.27853.CDS.1633

2. Ethanolamine ammonia-lyase, EC 4.3.1.7
   Ethanolamine => acetaldehyde + Ammonium  (cytosol)
   Genes: g.27853.CDS.1903

3. glucosamine-1-phosphate N-acetyltransferase, EC 2.3.1.157, 2.3.1.4
   Acetyl-CoA + D-Glucosamine 1-phosphate => N-Acetyl-D-glucosamine 1-phosphate + Coenzyme A + proton  (cytosol)
   Genes: unknown gene

4. glutamine synthetase (uaaAgld), EC 6.3.1.2
   ATP + Ammonium + Undecaprenyl-diphospho-N-acetylmuramoyl-(N-acetylglucosamine)-L-alanyl-D-glutamyl-L-lysyl-D-alanyl-D-alanine => ADP + proton + hydrogenphosphate + Undecaprenyl-diphospho-N-acetylmuramoyl-(N-acetylglucosamine)-L-alanyl-D-glutaminyl-L-lysyl-D-alanyl-D-alanine  (cytosol)
   Genes: g.27853.CDS.416

5. phosphoglucosamine mutase, EC 5.4.2.10
   D-Glucosamine 1-phosphate <=> D-Glucosamine 6-phosphate  (cytosol)
   Genes: 868129.3.peg.298

6. DTDP-4-Dehydrorhamnose 3, 5-Epimerase, EC 5.1.3.13
   dTDP-4-dehydro-6-deoxy-alpha-D-glucose(2-) => dTDP-4-dehydro-6-deoxy-L-mannose(2-)  (cytosol)
   Genes: g.27853.CDS.402

7. UDP-N-acetylenolpyruvoylglucosamine reductase, EC 1.3.1.98
   proton + Nicotinamide adenine dinucleotide phosphate - reduced + UDP-N-acetyl-3-O-(1-carboxyvinyl)-D-glucosamine => Nicotinamide adenine dinucleotide phosphate + UDP-N-acetylmuramate  (cytosol)
   Genes: g.27853.CDS.784

8. UDP-N-acetylmuramoyl-L-alanine synthetase, EC 6.3.2.8
   L-alanine + ATP + UDP-N-acetylmuramate => ADP + proton + hydrogenphosphate + UDP-N-acetylmuramoyl-L-alanine  (cytosol)
   Genes: g.27853.CDS.1412

9. UDP-N-acetylmuramoyl-L-alanyl-D-glutamate synthetase, EC 6.3.2.9
   ATP + D-Glutamate + UDP-N-acetylmuramoyl-L-alanine => ADP + proton + hydrogenphosphate + UDP-N-acetylmuramoyl-L-alanyl-D-glutamate  (cytosol)
   Genes: g.27853.CDS.1898

10. UDP-N-acetylmuramoyl-L-alanyl-D-glutamyl-meso-2,6-diaminopimelate synthetase, EC 6.3.2.13
   meso-2,6-Diaminoheptanedioate + ATP + UDP-N-acetylmuramoyl-L-alanyl-D-glutamate => ADP + proton + hydrogenphosphate + UDP-N-acetylmuramoyl-L-alanyl-D-gamma-glutamyl-meso-2,6-diaminopimelate  (cytosol)
   Genes: g.27853.CDS.1650

11. UDP-N-acetylmuramoyl-L-alanyl-D-glutamyl-meso-2,6-diaminopimeloyl-D-alanyl-D-alanine synthetase, EC 6.3.2.10
   D-Alanyl-D-alanine + ATP + UDP-N-acetylmuramoyl-L-alanyl-D-gamma-glutamyl-meso-2,6-diaminopimelate => ADP + proton + hydrogenphosphate + UDP-N-acetylmuramoyl-L-alanyl-D-glutamyl-meso-2,6-diaminopimeloyl-D-alanyl-D-alanine  (cytosol)
   Genes: g.27853.CDS.1716 or g.27853.CDS.2137

12. phospho-N-acetylmuramoyl-pentapeptide-transferase (meso-2,6-diaminopimelate), EC 2.7.8.13
   Undecaprenyl phosphate + UDP-N-acetylmuramoyl-L-alanyl-D-glutamyl-meso-2,6-diaminopimeloyl-D-alanyl-D-alanine => Undecaprenyl-diphospho-N-acetylmuramoyl-L-alanyl-D-glutamyl-meso-2,6-diaminopimeloyl-D-alanyl-D-alanine + UMP  (cytosol)
   Genes: g.27853.CDS.1633

13. UDP-N-acetylglucosamine-N-acetylmuramyl-(pentapeptide)pyrophosphoryl-undecaprenol N-acetylglucosamine transferase, EC 2.4.1.227
   UDP-N-acetyl-alpha-D-glucosamine(2-) + Undecaprenyl-diphospho-N-acetylmuramoyl-L-alanyl-D-glutamyl-meso-2,6-diaminopimeloyl-D-alanyl-D-alanine => proton + Undecaprenyl-diphospho-N-acetylmuramoyl-(N-acetylglucosamine)-L-ala-D-glu-meso-2,6-diaminopimeloyl-D-ala-D-ala + UDP  (cytosol)
   Genes: g.27853.CDS.1303

14. glutamine synthetase (uaagmda), EC 6.3.1.2
   ATP + Ammonium + Undecaprenyl-diphospho-N-acetylmuramoyl-(N-acetylglucosamine)-L-ala-D-glu-meso-2,6-diaminopimeloyl-D-ala-D-ala => ADP + proton + hydrogenphosphate + Undecaprenyl-diphospho-N-acetylmuramoyl-(N-acetylglucosamine)-L-alanyl-D-glutaminyl-meso-2,6-diaminopimeloyl-D-alanyl-D-alanine  (cytosol)
   Genes: g.27853.CDS.416

15. Peptidoglycan subunit synthesis
   Peptidoglycan polymer (n-1 subunits) + proton + Undecaprenyl-diphospho-N-acetylmuramoyl-(N-acetylglucosamine)-L-ala-D-glu-meso-2,6-diaminopimeloyl-D-ala-D-ala => Peptidoglycan polymer (n subunits) + carbon dioxide + Undecaprenyl diphosphate  (cytosol)
   Genes: g.27853.CDS.2112

16. undecaprenyl-diphosphatase
   Water + Undecaprenyl diphosphate => proton + hydrogenphosphate + Undecaprenyl phosphate  (cytosol)
   Genes: g.27853.CDS.278

17. phospho-N-acetylmuramoyl-pentapeptide-transferase (gamma-glutamate), EC 2.7.8.13
   UDP-N-acetylmuramoyl-L-alanyl-gamma-D-glutamyl-L-lysyl-D-alanyl-D-alanine + Undecaprenyl phosphate => Undecaprenyl-diphospho-N-acetylmuramoyl-L-alanyl-gamma-D-glutamyl-L-lysyl-D-alanyl-D-alanine + UMP  (cytosol)
   Genes: g.27853.CDS.1633

18. UDP-N-acetylglucosamine-N-acetylmuramyl-(pentapeptide)pyrophosphoryl-undecaprenol N-acetylglucosamine transferase, EC 2.4.1.227
   Undecaprenyl-diphospho-N-acetylmuramoyl-L-alanyl-gamma-D-glutamyl-L-lysyl-D-alanyl-D-alanine + UDP-N-acetyl-alpha-D-glucosamine(2-) => proton + Undecaprenyl-diphospho-N-acetylmuramoyl-(N-acetylglucosamine)-L-alanyl-gamma-D-glutamyl-L-lysyl-D-alanyl-D-alanine + UDP  (cytosol)
   Genes: g.27853.CDS.1303

19. glutamine synthetase (uaaGgla), EC 6.3.1.2, 6.3.5.-
   ATP + Ammonium + Undecaprenyl-diphospho-N-acetylmuramoyl-(N-acetylglucosamine)-L-alanyl-gamma-D-glutamyl-L-lysyl-D-alanyl-D-alanine => ADP + proton + hydrogenphosphate + Undecaprenyl-diphospho-N-acetylmuramoyl-(N-acetylglucosamine)-L-alanyl-D-isoglutaminyl-L-lysyl-D-alanyl-D-alanine  (cytosol)
   Genes: g.27853.CDS.416

20. Undecaprenyl diphosphate synthase, EC 2.5.1, 2.5.1.31, 2.5.1.
   Farnesyl diphosphate + 8 Isopentenyl diphosphate => 8 Diphosphate + Undecaprenyl diphosphate  (cytosol)
   Genes: g.27853.CDS.1585

Subsystem: Cell wall biosynthesis